Ubiquinone and other terpenoid-quinone biosynthesis - Salmonella enterica subsp. enterica serovar Heidelberg CFSAN002069
KEGG pathway senh00130
Organism: Salmonella enterica subsp. enterica serovar Heidelberg CFSAN002069 (Prokaryotes > Bacteria > Enterobacteria > Salmonella)
Derived from the reference map by orthology, which does not show that the pathway is active here.
Only part of this genome's gene assignments is listed here.
Class: Metabolism > Metabolism of cofactors and vitamins

Ubiquinone (UQ), also called coenzyme Q, and plastoquinone (PQ) are electron carriers in oxidative phosphorylation and photosynthesis, respectively. The quinoid nucleus of ubiquinone is derived from the shikimate pathway; 4-hydroxybenzoate is directly formed from chorismate in bacteria, while it can be formed from either chorismate or tyrosine in yeast. The following biosynthesis of terpenoid moiety involves reactions of prenylation, decarboxylation, and three hydroxylations alternating with three methylations. The order of these reactions are somewhat different between bacteria and yeast. Phylloquinone (vitamin K1), menaquinone (vitamin K2), and tocopherol (vitamin E) are fat-soluble vitamins. Phylloquinone is a compound present in all photosynthetic plants serving as a cofactor for photosystem I-mediated electron transport. Menaquinone is an obligatory component of the electron-transfer pathway in bacteria.

## Menaquinone biosynthesis, chorismate (+ polyprenyl-PP) => menaquinol (module M00116, complete in this genome)
1. Chorismate <=> Isochorismate (R01717, EC 5.4.4.2). Catalysed by isochorismate synthase: CFSAN002069_05870; menaquinone-specific isochorismate synthase: CFSAN002069_20295.
2. Isochorismate => 2-Succinyl-5-enolpyruvyl-6-hydroxy-3-cyclohexene-1-carboxylate. Isochorismate + 2-Oxoglutarate <=> 2-Succinyl-5-enolpyruvyl-6-hydroxy-3-cyclohexene-1-carboxylate + CO2 (R08165, EC 2.2.1.9). Catalysed by 2-succinyl-5-enolpyruvyl-6-hydroxy-3-cyclohexene-1-carboxylate synthase: CFSAN002069_20300.
3. 2-Succinyl-5-enolpyruvyl-6-hydroxy-3-cyclohexene-1-carboxylate => (1R,6R)-6-Hydroxy-2-succinylcyclohexa-2,4-diene-1-carboxylate. 2-Succinyl-5-enolpyruvyl-6-hydroxy-3-cyclohexene-1-carboxylate <=> (1R,6R)-6-Hydroxy-2-succinylcyclohexa-2,4-diene-1-carboxylate + Pyruvate (R08166, EC 4.2.99.20). Catalysed by 2-succinyl-6-hydroxy-2,4-cyclohexadiene-1-carboxylate synthase: CFSAN002069_20305.
4. (1R,6R)-6-Hydroxy-2-succinylcyclohexa-2,4-diene-1-carboxylate => 2-Succinylbenzoate. 2-Succinylbenzoate + H2O <=> (1R,6R)-6-Hydroxy-2-succinylcyclohexa-2,4-diene-1-carboxylate (R04031, EC 4.2.1.113). Catalysed by o-succinylbenzoate synthase: CFSAN002069_20315.
5. 2-Succinylbenzoate => 2-Succinylbenzoyl-CoA. ATP + 2-Succinylbenzoate + CoA <=> AMP + Diphosphate + 2-Succinylbenzoyl-CoA (R04030, EC 6.2.1.26). Catalysed by o-succinylbenzoate---CoA ligase: CFSAN002069_20320.
6. 2-Succinylbenzoyl-CoA <=> 1,4-Dihydroxy-2-naphthoyl-CoA. 2-Succinylbenzoyl-CoA <=> 1,4-Dihydroxy-2-naphthoyl-CoA + H2O (R07263, EC 4.1.3.36). Catalysed by naphthoate synthase: CFSAN002069_20310.
7. 1,4-Dihydroxy-2-naphthoyl-CoA => 1,4-Dihydroxy-2-naphthoate. 1,4-Dihydroxy-2-naphthoyl-CoA + H2O <=> 1,4-Dihydroxy-2-naphthoate + CoA (R07262, EC 3.1.2.28). Catalysed by 1,4-dihydroxy-2-naphthoyl-CoA hydrolase: CFSAN002069_02180.
8. 1,4-Dihydroxy-2-naphthoate + all-trans-Polyprenyl diphosphate => Demethylmenaquinol. all-trans-Polyprenyl diphosphate + 1,4-Dihydroxy-2-naphthoate <=> Demethylmenaquinol + Diphosphate + CO2 (R10757, EC 2.5.1.74). Catalysed by 1,4-dihydroxy-2-naphthoate polyprenyltransferase: CFSAN002069_11615.
9. Demethylmenaquinol => Menaquinol. Demethylmenaquinol + S-Adenosyl-L-methionine <=> Menaquinol + S-Adenosyl-L-homocysteine (R09736, EC 2.1.1.163). Catalysed by demethylmenaquinone methyltransferase / 2-methoxy-6-polyprenyl-1,4-benzoquinol methylase: ubiE (CFSAN002069_12205).

## Ubiquinone biosynthesis, prokaryotes, chorismate (+ polyprenyl-PP) => ubiquinol (module M00117, complete in this genome)
1. Chorismate <=> 4-Hydroxybenzoate. 4-Hydroxybenzoate + Pyruvate <=> Chorismate (R01302, EC 4.1.3.40). Catalysed by chorismate lyase: ubiC (CFSAN002069_10935).
2. 4-Hydroxybenzoate + all-trans-Polyprenyl diphosphate => 4-Hydroxy-3-polyprenylbenzoate. all-trans-Polyprenyl diphosphate + 4-Hydroxybenzoate <=> 4-Hydroxy-3-polyprenylbenzoate + Diphosphate (R05000, EC 2.5.1.39). Catalysed by 4-hydroxybenzoate polyprenyltransferase: ubiA (CFSAN002069_10930).
3. 4-Hydroxy-3-polyprenylbenzoate => 2-Polyprenylphenol. 2-Polyprenylphenol + CO2 <=> 4-Hydroxy-3-polyprenylbenzoate (R04985, EC 4.1.1.98). Catalysed by 4-hydroxy-3-polyprenylbenzoate decarboxylase: CFSAN002069_12165; flavin prenyltransferase: CFSAN002069_17665, CFSAN002069_20070.
4. 2-Polyprenylphenol => 2-Polyprenyl-6-hydroxyphenol. 2-Polyprenylphenol + NADPH + H+ + Oxygen <=> 2-Polyprenyl-6-hydroxyphenol + NADP+ + H2O (R08768, EC 1.14.13.240). Catalysed by 2-polyprenylphenol 6-hydroxylase: CFSAN002069_16875.
5. 2-Polyprenyl-6-hydroxyphenol => 2-Polyprenyl-6-methoxyphenol. 2-Polyprenyl-6-hydroxyphenol + S-Adenosyl-L-methionine <=> 2-Polyprenyl-6-methoxyphenol + S-Adenosyl-L-homocysteine (R08769, EC 2.1.1.222). Catalysed by 2-polyprenyl-6-hydroxyphenyl methylase / 3-demethylubiquinone-9 3-methyltransferase: CFSAN002069_20465.
6. 2-Polyprenyl-6-methoxyphenol => 2-Methoxy-6-all-trans-polyprenyl-1,4-benzoquinol. Reaction R12658.
7. 2-Methoxy-6-all-trans-polyprenyl-1,4-benzoquinol => 5-Methoxy-2-methyl-3-(all-trans-polyprenyl)benzene-1,4-diol. S-Adenosyl-L-methionine + 2-Methoxy-6-all-trans-polyprenyl-1,4-benzoquinol <=> S-Adenosyl-L-homocysteine + 5-Methoxy-2-methyl-3-(all-trans-polyprenyl)benzene-1,4-diol (R09737, EC 2.1.1.201). Catalysed by demethylmenaquinone methyltransferase / 2-methoxy-6-polyprenyl-1,4-benzoquinol methylase: ubiE.
8. 5-Methoxy-2-methyl-3-(all-trans-polyprenyl)benzene-1,4-diol => 3-Demethylubiquinol. 5-Methoxy-2-methyl-3-(all-trans-polyprenyl)benzene-1,4-diol + Reduced acceptor + Oxygen <=> 3-Demethylubiquinol + Acceptor + H2O (R12067, EC 1.14.99.60). Catalysed by 3-demethoxyubiquinol 3-hydroxylase: ubiF (CFSAN002069_05485).
9. 3-Demethylubiquinol => Ubiquinol. S-Adenosyl-L-methionine + 3-Demethylubiquinol <=> S-Adenosyl-L-homocysteine + Ubiquinol (R12657, EC 2.1.1.64). Catalysed by 2-polyprenyl-6-hydroxyphenyl methylase / 3-demethylubiquinone-9 3-methyltransferase: CFSAN002069_20465.

## Ubiquinone biosynthesis, O2-independent, prokaryotes, chorismate (+ polyprenyl-PP) => ubiquinol (module M00989, partly present)
1. Chorismate <=> 4-Hydroxybenzoate. Reaction R01302 (ubiC), as in step 1 of module M00117.
2. 4-Hydroxybenzoate + all-trans-Polyprenyl diphosphate => 4-Hydroxy-3-polyprenylbenzoate. Reaction R05000 (ubiA), as in step 2 of module M00117.
3. 4-Hydroxy-3-polyprenylbenzoate => 2-Polyprenylphenol. Reaction R04985 (CFSAN002069_12165, CFSAN002069_17665, CFSAN002069_20070), as in step 3 of module M00117.
4. 2-Polyprenylphenol => 2-Polyprenyl-6-hydroxyphenol. 2-Polyprenylphenol + Prephenate + Acceptor <=> 2-Polyprenyl-6-hydroxyphenol + Phenylpyruvate + CO2 + Reduced acceptor (R13439, EC 1.97.1.15). Catalysed by 2-(all-trans-polyprenyl)phenol 6-hydroxylase (prephenate) UbiU: CFSAN002069_15795; 2-(all-trans-polyprenyl)phenol 6-hydroxylase (prephenate) UbiV: CFSAN002069_15790.
5. 2-Polyprenyl-6-hydroxyphenol => 2-Polyprenyl-6-methoxyphenol. Reaction R08769 (CFSAN002069_20465), as in step 5 of module M00117.
6. 2-Polyprenyl-6-methoxyphenol => 2-Methoxy-6-all-trans-polyprenyl-1,4-benzoquinol. 2-Polyprenyl-6-methoxyphenol + Prephenate + Acceptor <=> 2-Methoxy-6-all-trans-polyprenyl-1,4-benzoquinol + Phenylpyruvate + CO2 + Reduced acceptor (R13440, EC 1.97.1.15). Catalysed by 2-(all-trans-polyprenyl)phenol 6-hydroxylase (prephenate) UbiU: CFSAN002069_15795; 2-(all-trans-polyprenyl)phenol 6-hydroxylase (prephenate) UbiV: CFSAN002069_15790.
7. 2-Methoxy-6-all-trans-polyprenyl-1,4-benzoquinol => 5-Methoxy-2-methyl-3-(all-trans-polyprenyl)benzene-1,4-diol. Reaction R09737 (ubiE), as in step 7 of module M00117.
8. 5-Methoxy-2-methyl-3-(all-trans-polyprenyl)benzene-1,4-diol => 3-Demethylubiquinol. 5-Methoxy-2-methyl-3-(all-trans-polyprenyl)benzene-1,4-diol + Prephenate + Acceptor <=> 3-Demethylubiquinol + Phenylpyruvate + CO2 + Reduced acceptor (R13441, EC 1.97.1.15). Catalysed by 2-(all-trans-polyprenyl)phenol 6-hydroxylase (prephenate) UbiU: CFSAN002069_15795; 2-(all-trans-polyprenyl)phenol 6-hydroxylase (prephenate) UbiV: CFSAN002069_15790.
9. 3-Demethylubiquinol => Ubiquinol. Reaction R12657 (CFSAN002069_20465), as in step 9 of module M00117.

## Further reactions
- Phylloquinone => Phylloquinol. Phylloquinone + NADH + H+ <=> Phylloquinol + NAD+ (R03816, EC 1.6.5.2). Catalysed by NAD(P)H dehydrogenase (quinone): CFSAN002069_03430; NAD(P)H dehydrogenase (quinone): CFSAN002069_10085.
- Links 2-Polyprenyl-3-methyl-6-methoxy-1,4-benzoquinone and 2-Polyprenyl-3-methyl-5-hydroxy-6-methoxy-1,4-benzoquinone. 2-Polyprenyl-3-methyl-6-methoxy-1,4-benzoquinone + Reduced acceptor + Oxygen <=> 2-Polyprenyl-3-methyl-5-hydroxy-6-methoxy-1,4-benzoquinone + Acceptor + H2O (R08775, EC 1.14.13.-). Catalysed by 3-demethoxyubiquinol 3-hydroxylase: ubiF.
- Menaquinone => Menaquinol. Menaquinone + H+ + NADH <=> Menaquinol + NAD+ (R02964, EC 1.6.5.2). Catalysed by NAD(P)H dehydrogenase (quinone): CFSAN002069_03430; NAD(P)H dehydrogenase (quinone): CFSAN002069_10085.
- 2-Polyprenyl-6-methoxy-1,4-benzoquinone + S-Adenosyl-L-methionine <=> 2-Polyprenyl-3-methyl-6-methoxy-1,4-benzoquinone + S-Adenosyl-L-homocysteine (R08774). Catalysed by demethylmenaquinone methyltransferase / 2-methoxy-6-polyprenyl-1,4-benzoquinol methylase: ubiE.

## Modules complete in this genome
- Menaquinone biosynthesis, chorismate (+ polyprenyl-PP) => menaquinol (M00116)
- Ubiquinone biosynthesis, prokaryotes, chorismate (+ polyprenyl-PP) => ubiquinol (M00117)
